553190.4 (emmamglass/PATHGENN): Fructose and mannose metabolism
Organism: Gardnerella vaginalis 409-05
4 reactions and 4 genes.
The model file names no subsystems; reactions are grouped by the subsystem or pathway that their identifiers have in BiGG, VMH, KEGG or MetaCyc, so a group may be only a fragment of its pathway.
The model names genes by KEGG entries, such as fsl:EJO69_03760. These are probably homologs, not this organism's own genes.

- D-Mannose1-phosphate <=> D-mannose-6-phosphate in the cytosol. D-Mannose 6-phosphate 1,6-phosphomutase (EC 5.4.2.8), encoded by fsl:EJO69_03760.
- ATP + D-Fructose <=> ADP + H+ + 6-O-phosphonato-beta-D-fructofuranose in the cytosol. ATP:D-fructose 6-phosphotransferase (EC 2.7.1.1, 2.7.1.4), encoded by gva:HMPREF0424_0462.
- D-fructose-1-phosphate <=> D-Glyceraldehyde + Glycerone-phosphate in the cytosol. D-Fructose 1-phosphate D-glyceraldehyde-3-phosphate-lyase (EC 4.1.2.13), encoded by gva:HMPREF0424_0114.
- D-Mannitol + Protein N-pros-phosphohistidine <=> 1-O-phosphonato-D-mannitol + Protein histidine in the cytosol. Protein-N(pai)-phosphohistidine:sugar N(pai)-phosphotransferase (EC 2.7.1.69), encoded by dat:HRM2_08670.